One subsystem of AGORA2 Acinetobacter baumannii ZWS1122, a genome-scale metabolic model of Acinetobacter baumannii ZWS1122, version 2.01: 4 reactions and 2 genes.

- 4-Hydroxymethylsalicylate + 2 H+ + NADH + O2 -> 4-Hydroxymethylcatechol + CO2 + H2O + NAD+ in the cytosol. salicylate,NADH:oxygen oxidoreductase (EC 1.14.13.1), encoded by B825_RS36570.
- 2 H+ + m-Cresotic acid + NADH + O2 -> 4-Methylcatechol + CO2 + H2O + NAD+ in the cytosol. salicylate,NADH:oxygen oxidoreductase (EC 1.14.13.1), encoded by B825_RS36570.
- Naphthyl-2-methyl-succinic acid + Succinyl-CoA <-> Naphthyl-2-methyl-succinyl-CoA + Succinate in the cytosol. Acetyl-CoA:acetoacetyl-CoA transferase, alpha subunit (EC 2.8.3.8) (EC 2.8.3.-), encoded by unknown gene and B825_RS29085.
- 3-Methylsalicylate + 2 H+ + NADH + O2 -> 3-Methylcatechol + CO2 + H2O + NAD+ in the cytosol. salicylate,NADH:oxygen oxidoreductase (EC 1.14.13.1), encoded by B825_RS36570.

Subsystem: Naphthalene degradation